blankName (saracardoso/Metabolic_Models): Phenylalanine, tyrosine and tryptophan biosynthesis
Organism: Homo sapiens
106 reactions and 109 genes.

1. MAR03940, EC 1.14.16.1
   O2 + phenylalanine + tetrahydrobiopterin → dihydrobiopterin + H2O + tyrosine  (cytosol)
   Genes: PAH
   Evidence: PMID 3298976, 4074362
   KEGG R01795; MetaNetX MNXR102632, MNXR107174 Closed in the default model.

2. MAR06728, EC 1.14.16.2
   O2 + tetrahydrobiopterin + tyrosine → dihydrobiopterin + H2O + L-dopa  (cytosol)
   Genes: TH
   KEGG R01815; MetaNetX MNXR107188 Closed in the default model.

3. MAR06730, EC 2.1.1.6
   L-dopa + SAM → 3-O-methyldopa + H+ + SAH  (cytosol)
   Genes: COMT or LRRC51 or TOMT
   Evidence: PMID 12075857
   MetaNetX MNXR103612

4. MAR06731, EC 4.1.1.28
   H+ + L-dopa → CO2 + dopamine  (cytosol)
   Genes: DDC
   Rhea 12273, 12272; KEGG R02080; MetaNetX MNXR107302

5. MAR06734
   H2O + salsolinol ⇌ acetaldehyde + dopamine  (cytosol)
   Evidence: PMID 8891913, 10556560, 8891913, 10556560, 8891913, 10556560
   MetaNetX MNXR103573

6. MAR06765
   3-methoxytyramine + acetaldehyde → H2O + N-methylsalsolinol  (cytosol)
   Evidence: PMID 8891913, 10556560, 8891913, 8891913, 10556560, 10556560
   MetaNetX MNXR103579 Closed in the default model.

7. MAR06741, EC 1.14.17.1
   ascorbate + dopamine + O2 → dehydroascorbic acid + H2O + noradrenaline  (cytosol)
   Genes: DBH
   KEGG R02535; MetaNetX MNXR97750

8. MAR06742
   4,6,7-trihydroxy-1,2,3,4-tetrahydroisoquinoline + H2O ⇌ formaldehyde + noradrenaline  (cytosol)
   Evidence: PMID 8891913
   MetaNetX MNXR103619

9. MAR06743, EC 2.1.1.28
   noradrenaline + SAM → adrenaline + H+ + SAH  (cytosol)
   Genes: PNMT
   KEGG R02533; MetaNetX MNXR107565

10. MAR06745, EC 1.4.3.4
   adrenaline + H2O + O2 → 3,4-dihydroxymandelaldehyde + H2O2 + methylamine  (cytosol)
   Genes: MAOB or MAOA
   KEGG R02919; MetaNetX MNXR107825

11. MAR06753, EC 1.2.1.5
   3,4-dihydroxymandelaldehyde + H2O + NAD+ → 3,4-dihydroxymandelate + 2 H+ + NADH  (cytosol)
   Genes: ALDH3B1 or ALDH3A1 or ALDH3B2 or ALDH1A3
   Evidence: PMID 10424772, 11958479, 3466164
   KEGG R04882; MetaNetX MNXR109188, MNXR94840

12. MAR06755, EC 2.1.1.6
   3,4-dihydroxymandelate + SAM → H+ + SAH + vanillylmandelate  (cytosol)
   Genes: COMT or LRRC51 or TOMT
   KEGG R04887; MetaNetX MNXR109193 Closed in the default model.

13. MAR06754, EC 1.2.1.5
   3,4-dihydroxymandelaldehyde + H2O + NADP+ → 3,4-dihydroxymandelate + 2 H+ + NADPH  (cytosol)
   Genes: ALDH3B1 or ALDH3A1 or ALDH3B2 or ALDH1A3
   Evidence: PMID 11790142, 12604221
   KEGG R04883; MetaNetX MNXR109189, MNXR94841 Closed in the default model.

14. MAR06756, EC 1.1.1.1
   3,4-dihydroxymandelaldehyde + H+ + NADH ⇌ 3,4-dihydroxyphenylethyleneglycol + NAD+  (cytosol)
   Genes: ADHFE1 or ADH6 or ADH1A or ADH7 or ADH1B or ADH5 or ADH4 or ADH1C
   Rhea 31150, 31147; KEGG R04880; MetaNetX MNXR94833

15. MAR06746, EC 2.1.1.6
   adrenaline + SAM → H+ + L-metanephrine + SAH  (cytosol)
   Genes: COMT or LRRC51 or TOMT
   KEGG R02920; MetaNetX MNXR107826

16. MAR06747, EC 1.4.3.4
   H2O + L-metanephrine + O2 → 3-methoxy-4-hydroxyphenylglycolaldehyde + H2O2 + methylamine  (cytosol)
   Genes: MAOB or MAOA
   KEGG R04894; MetaNetX MNXR109199 Closed in the default model.

17. MAR06748, EC 1.2.1.5
   3-methoxy-4-hydroxyphenylglycolaldehyde + H2O + NAD+ → 2 H+ + NADH + vanillylmandelate  (cytosol)
   Genes: ALDH3B1 or ALDH3A1 or ALDH3B2 or ALDH1A3
   Evidence: PMID 17379813, 18621017
   KEGG R04891; MetaNetX MNXR109196, MNXR94928

18. MAR06749, EC 1.2.1.5
   3-methoxy-4-hydroxyphenylglycolaldehyde + H2O + NADP+ → 2 H+ + NADPH + vanillylmandelate  (cytosol)
   Genes: ALDH3B1 or ALDH3A1 or ALDH3B2 or ALDH1A3
   Evidence: PMID 17379813, 18621017
   KEGG R04892; MetaNetX MNXR109197, MNXR94929 Closed in the default model.

19. MAR06750, EC 2.1.1.6
   noradrenaline + SAM → H+ + normetanephrine + SAH  (cytosol)
   Genes: COMT or LRRC51 or TOMT
   KEGG R02534; MetaNetX MNXR104267

20. MAR06751, EC 1.4.3.4
   H2O + normetanephrine + O2 → 3-methoxy-4-hydroxyphenylglycolaldehyde + H+ + H2O2 + NH3  (cytosol)
   Genes: MAOB or MAOA
   KEGG R04893; MetaNetX MNXR101405, MNXR109198

21. MAR06752, EC 1.4.3.4
   H2O + noradrenaline + O2 → 3,4-dihydroxymandelaldehyde + H+ + H2O2 + NH3  (cytosol)
   Genes: MAOB or MAOA
   KEGG R02532; MetaNetX MNXR94988

22. MAR06758, EC 1.4.3.4, 1.4.3.6, 1.4.3.21, 1.4.3.22
   dopamine + H2O + O2 → 3,4-dihydroxyphenylacetaldehyde + H+ + H2O2 + NH3  (cytosol)
   Genes: AOC1 or MAOB or AOC3 or AOC2 or MAOA
   KEGG R04300; MetaNetX MNXR94989

23. MAR06760, EC 1.2.1.5
   3,4-dihydroxyphenylacetaldehyde + H2O + NAD+ → 3,4-dihydroxyphenylacetate + 2 H+ + NADH  (cytosol)
   Genes: ALDH3B1 or ALDH3A1 or ALDH3B2 or ALDH1A3
   KEGG R03300; MetaNetX MNXR94831 Closed in the default model.

24. MAR06762, EC 2.1.1.6
   3,4-dihydroxyphenylacetate + SAM → H+ + homovanillate + SAH  (cytosol)
   Genes: COMT or LRRC51 or TOMT
   KEGG R03304; MetaNetX MNXR108084

25. MAR06761, EC 1.2.1.5
   3,4-dihydroxyphenylacetaldehyde + H2O + NADP+ → 3,4-dihydroxyphenylacetate + 2 H+ + NADPH  (cytosol)
   Genes: ALDH3B1 or ALDH3A1 or ALDH3B2 or ALDH1A3
   KEGG R03302; MetaNetX MNXR94839

26. MAR06763, EC 2.1.1.6
   dopamine + SAM → 3-methoxytyramine + H+ + SAH  (cytosol)
   Genes: COMT or LRRC51 or TOMT
   KEGG R04301; MetaNetX MNXR97752

27. MAR06764, EC 1.4.3.4
   3-methoxytyramine + H2O + O2 → 3-methoxy-4-hydroxyphenylacetaldehyde + H+ + H2O2 + NH3  (cytosol)
   Genes: MAOB or MAOA
   KEGG R04890; MetaNetX MNXR94931 Closed in the default model.

28. MAR06766, EC 1.2.1.5
   3-methoxy-4-hydroxyphenylacetaldehyde + H2O + NAD+ → 2 H+ + homovanillate + NADH  (cytosol)
   Genes: ALDH3B1 or ALDH3A1 or ALDH3B2 or ALDH1A3
   Evidence: PMID 17379813, 18621017
   KEGG R04888; MetaNetX MNXR109194, MNXR94912 Closed in the default model.

29. MAR06767, EC 1.2.1.5
   3-methoxy-4-hydroxyphenylacetaldehyde + H2O + NADP+ → 2 H+ + homovanillate + NADPH  (cytosol)
   Genes: ALDH3B1 or ALDH3A1 or ALDH3B2 or ALDH1A3
   Evidence: PMID 1898068
   KEGG R04889; MetaNetX MNXR105380, MNXR109195 Closed in the default model.

30. MAR06808, EC 1.11.1.7
   dopamine + H2O2 → dopamine-O-quinone + 2 H2O  (cytosol)
   Genes: PRDX6 or EPX or PXDN or PXDNL or LPO
   Evidence: PMID 9164836
   MetaNetX MNXR103787 Closed in the default model.

31. MAR06811, EC 2.5.1.18
   5-S-glutathionyl-dopamine ⇌ dopamine-O-quinone + GSH  (cytosol)
   Genes: MGST1 or GSTO2 or GSTP1 or MGST2 or GSTT2 or GSTZ1 or GSTT2B or GSTM1 or GSTM5 or GSTM3 or MGST3 or GSTO1 or HPGDS or GSTM4 or GSTA4 or GSTA3 or GSTA5 or GSTK1 or GSTM2 or GSTA1 or GSTA2
   Evidence: PMID 9164836, 10903891
   MetaNetX MNXR103648

32. MAR06813, EC 1.11.1.7, 1.11.1.8, 1.11.2.2
   dopamine-O-quinone + H2O2 → dopaminochrome + H+ + 2 H2O  (cytosol)
   Genes: MPO or TPO or PRDX6 or EPX or LPO Closed in the default model.

33. MAR06817, EC 1.6.5.5
   dopaminochrome + H+ + NADPH ⇌ leukoaminochrome + NADP+  (cytosol)
   Genes: CRYZ
   Evidence: PMID 9164836
   MetaNetX MNXR103695

34. MAR06883, EC 2.5.1.18
   5-S-glutathionyl-L-dopa ⇌ GSH + L-dopaquinone  (cytosol)
   Genes: MGST1 or GSTO2 or GSTP1 or MGST2 or GSTT2 or GSTZ1 or GSTT2B or GSTM1 or GSTM5 or GSTM3 or MGST3 or GSTO1 or HPGDS or GSTM4 or GSTA4 or GSTA3 or GSTA5 or GSTK1 or GSTM2 or GSTA1 or GSTA2
   Evidence: PMID 10903891, 10903891, 10903891, 10903891
   MetaNetX MNXR103572

35. MAR06876
   2-carboxy-2,3-dihydro-5,6-dihydroxyindole + L-dopaquinone → L-dopa + L-dopachrome  (cytosol)
   Evidence: PMID 11744399
   KEGG R03672; MetaNetX MNXR108328 Closed in the default model.

36. MAR06888, EC 5.3.3.12
   L-dopachrome → 5,6-dihydroxyindole-2-carboxylate  (cytosol)
   Genes: DCT
   Rhea 13042, 13041; KEGG R03673; MetaNetX MNXR108329 Closed in the default model.

37. MAR06729, EC 1.14.18.1
   2 H+ + O2 + tyrosine → H2O + L-dopa  (cytosol)
   Genes: TYR
   KEGG R00731; MetaNetX MNXR106657

38. MAR06768, EC 2.6.1.1, 2.6.1.5, 2.6.1.57
   AKG + tyrosine → 4-hydroxyphenylpyruvate + glutamate  (cytosol)
   Genes: GOT1 or GOT2 or TAT
   Evidence: PMID 15865, 3207426, 4396841, 7719646, 7999802
   KEGG R00734; MetaNetX MNXR105000 Closed in the default model.

39. MAR06772, EC 1.13.11.27
   4-hydroxyphenylpyruvate + O2 → CO2 + homogentisate  (cytosol)
   Genes: HPD
   Evidence: PMID 2014797, 3037254, 4627454
   Rhea 16190, 16189; KEGG R02521; MetaNetX MNXR94843 Closed in the default model.

40. MAR06774, EC 1.13.11.5
   homogentisate + O2 → 4-maleylacetoacetate + H+  (cytosol)
   Genes: HGD
   Evidence: PMID 7705358, 9244427
   Rhea 15450, 15449; KEGG R02519; MetaNetX MNXR100628

41. MAR06776, EC 5.2.1.2
   4-maleylacetoacetate → fumarylacetoacetate  (cytosol)
   Genes: GSTZ1
   KEGG R03181; MetaNetX MNXR101325

42. MAR06778, EC 3.7.1.2
   fumarylacetoacetate + H2O → acetoacetate + fumarate + H+  (cytosol)
   Genes: FAH
   Evidence: PMID 8364576
   Rhea 10245, 10244; KEGG R01364; MetaNetX MNXR99706

43. MAR06782, EC 1.1.1.222, 1.1.1.237
   4-hydroxyphenylpyruvate + H+ + NADH → 4-hydroxyphenyllactate + NAD+  (cytosol)
   KEGG R03336; MetaNetX MNXR94842

44. MAR06783
   4-hydroxyphenyllactate → 4-coumarate + H2O  (cytosol)
   KEGG R08766; MetaNetX MNXR104661

45. MAR06784, EC 6.2.1.12
   4-coumarate + ATP + CoA → 4-coumaroyl-CoA + AMP + PPi  (cytosol)
   KEGG R01616; MetaNetX MNXR94998

46. MAR06785
   4-coumaroyl-CoA + CoA + H2O + NAD+ → 4-hydroxybenzoyl-CoA + acetyl-CoA + H+ + NADH  (cytosol)
   KEGG R08767; MetaNetX MNXR95010

47. MAR06786, EC 3.1.2.23
   4-hydroxybenzoyl-CoA + H2O → 4-hydroxybenzoate + CoA + H+  (cytosol)
   Rhea 11949, 11948; KEGG R01301; MetaNetX MNXR95011

48. MAR04222, EC 2.6.1.7
   4-hydroxy-2-quinolinecarboxylic acid + glutamate + H2O ⇌ AKG + kynurenine  (cytosol)
   Genes: AADAT or KYAT3 or KYAT1
   Evidence: PMID 10756023, 10756023

49. MAR04244, EC 2.6.1.7
   3-hydroxy-L-kynurenine + AKG → 4-(2-amino-3-hydroxyphenyl)-2,4-dioxobutanoate + glutamate  (cytosol)
   Genes: AADAT or KYAT3 or KYAT1
   Evidence: PMID 1017797
   KEGG R04171; MetaNetX MNXR108708, MNXR94895 Closed in the default model.

50. MAR04245
   4-(2-amino-3-hydroxyphenyl)-2,4-dioxobutanoate → H2O + xanthurenate  (cytosol)
   Evidence: PMID 18124509, 6027578
   Rhea 65893, 65892; KEGG R03954; MetaNetX MNXR105360, MNXR108552 Closed in the default model.

51. MAR04246, EC 2.6.1.7
   3-hydroxy-L-kynurenine + AKG ⇌ glutamate + H2O + xanthurenate  (cytosol)
   Genes: AADAT or KYAT3 or KYAT1
   Evidence: PMID 10559215, 8908429

52. MAR06725, EC 2.6.1.1, 2.6.1.5, 2.6.1.57
   AKG + phenylalanine ⇌ glutamate + phenylpyruvate  (cytosol)
   Genes: GOT1 or GOT2 or TAT
   KEGG R00694; MetaNetX MNXR102631

53. MAR06726, EC 1.13.11.27
   O2 + phenylpyruvate → 2-hydroxyphenylacetate + CO2  (cytosol)
   Genes: HPD
   KEGG R01372

54. MAR04220, EC 1.14.13.9
   3-hydroxy-L-kynurenine + H2O + NADP+ ⇌ H+ + kynurenine + NADPH + O2  (cytosol)
   Genes: KMO
   Rhea 20548, 20545; KEGG R01960; MetaNetX MNXR100947

55. MAR04224, EC 3.7.1.3
   H2O + kynurenine → alanine + anthranilate + H+  (cytosol)
   Genes: KYNU
   Evidence: PMID 12850267, 2243296, 2732805, 377059, 501446, 6027578, 6466295
   KEGG R00987; MetaNetX MNXR100946

56. MAR06720
   2 H+ + kynurenine + UDP-glucuronate → 3-hydroxykynurenine-O-beta-D-glucoside + UDP  (cytosol)

57. MAR06721, EC 3.5.4.-
   3-hydroxykynurenine-O-beta-D-glucoside + NADH → 4-(2-amino-3-hydroxyphenyl)-4-oxobutanoic acid-O-glucoside + NAD+ + NH3  (cytosol)
   Evidence: PMID 10409626
   MetaNetX MNXR103675

58. MAR06770, EC 1.4.3.2
   H2O + O2 + tyrosine → 4-hydroxyphenylpyruvate + H+ + H2O2 + NH3  (cytosol)
   Genes: IL4I1
   Evidence: PMID 15865, 3207426, 4396841, 7719646, 7999802
   KEGG R00729; MetaNetX MNXR104995

59. MAR06787, EC 4.1.1.28
   H+ + tyrosine → CO2 + tyramine  (cytosol)
   Genes: DDC
   KEGG R00736; MetaNetX MNXR104990

60. MAR06789, EC 1.4.3.4, 1.4.3.21
   H2O + O2 + tyramine → 4-hydroxyphenylacetaldehyde + H+ + H2O2 + NH3  (cytosol)
   Genes: AOC1 or MAOB or AOC3 or AOC2 or MAOA
   KEGG R02382; MetaNetX MNXR104996

61. MAR06790, EC 1.2.1.5
   4-hydroxyphenylacetaldehyde + H2O + NAD+ → 4-hydroxyphenylacetate + 2 H+ + NADH  (cytosol)
   Genes: ALDH3B1 or ALDH3A1 or ALDH3B2 or ALDH1A3
   KEGG R02695; MetaNetX MNXR95004 Closed in the default model.

62. MAR06791, EC 1.2.1.5
   4-hydroxyphenylacetaldehyde + H2O + NADP+ → 4-hydroxyphenylacetate + 2 H+ + NADPH  (cytosol)
   Genes: ALDH3B1 or ALDH3A1 or ALDH3B2 or ALDH1A3
   KEGG R02697; MetaNetX MNXR95016

63. MAR06874, EC 1.14.18.1
   O2 + tyrosine → H2O + L-dopaquinone  (cytosol)
   Genes: TYR
   KEGG R02078; MetaNetX MNXR107301 Closed in the default model.

64. MAR04214, EC 1.13.11.11, 1.13.11.52
   O2 + tryptophan → L-formylkynurenine  (cytosol)
   Genes: IDO1 or TDO2 or IDO2
   Evidence: PMID 10564724, 446865, 7514170
   KEGG R00678; MetaNetX MNXR104944 Closed in the default model.

65. MAR04216, EC 3.5.1.49, 3.5.1.9
   H2O + L-formylkynurenine → formate + H+ + kynurenine  (cytosol)
   Genes: AFMID
   KEGG R01958; MetaNetX MNXR99596 Closed in the default model.

66. MAR04218, EC 3.7.1.3
   H2O + L-formylkynurenine → alanine + formylanthranilate + H+  (cytosol)
   Genes: KYNU
   Evidence: PMID 11354681, 162555, 17334708, 1772066
   KEGG R03936; MetaNetX MNXR101060, MNXR108539 Closed in the default model.

67. MAR04219, EC 3.5.1.9
   formylanthranilate + H2O → anthranilate + formate + H+  (cytosol)
   Genes: AFMID
   Evidence: PMID 4140137, 4190298
   KEGG R00988; MetaNetX MNXR105316, MNXR106774 Closed in the default model.

68. MAR04225, EC 3.7.1.3
   3-hydroxy-L-kynurenine + H2O → 3-hydroxyanthranilate + alanine  (cytosol)
   Genes: KYNU
   KEGG R02668; MetaNetX MNXR100656

69. MAR04231, EC 4.1.1.45
   2-amino-3-carboxymuconate semialdehyde + H+ → 2-aminomuconate semialdehyde + CO2  (cytosol)
   Genes: ACMSD
   Evidence: PMID 12140278
   KEGG R04323; MetaNetX MNXR102410

70. MAR04232
   2-aminomuconate semialdehyde ⇌ H+ + H2O + picolinic acid  (cytosol)
   Evidence: PMID 9291104
   MetaNetX MNXR103449

71. MAR04233, EC 1.2.1.32
   2-aminomuconate semialdehyde + H2O + NAD+ → 2-aminomuconate + 2 H+ + NADH  (cytosol)
   KEGG R03889; MetaNetX MNXR95796 Closed in the default model.

72. MAR04235, EC 1.5.1.-
   2-aminomuconate + H2O + NADPH → 2-oxoadipate + NADP+ + NH3  (cytosol)
   KEGG R01938; MetaNetX MNXR95807 Closed in the default model.

73. MAR04242, EC 1.3.8.6
   glutaryl-CoA + H+ + ubiquinone → CO2 + crotonyl-CoA + ubiquinol  (mitochondria)
   Genes: GCDH
   Evidence: PMID 3081514
   KEGG R02487; MetaNetX MNXR100293

74. MAR04243, EC 1.3.8.6
   FAD + glutaryl-CoA + H+ → CO2 + crotonyl-CoA + FADH2  (mitochondria)
   Genes: GCDH
   KEGG R02487

75. MAR06707, EC 4.1.1.28
   H+ + tryptophan → CO2 + tryptamine  (cytosol)
   Genes: DDC
   KEGG R00685; MetaNetX MNXR101250

76. MAR06713, EC 1.4.3.4, 1.4.3.22
   H2O + O2 + tryptamine → H+ + H2O2 + indole-3-acetaldehyde + NH3  (cytosol)
   Genes: AOC1 or MAOB or MAOA
   KEGG R02173; MetaNetX MNXR104952

77. MAR06714, EC 1.2.1.3
   H2O + indole-3-acetaldehyde + NAD+ → 2 H+ + indoleacetate + NADH  (cytosol)
   Genes: ALDH3A2 or ALDH2 or ALDH1B1 or ALDH9A1 or ALDH7A1
   KEGG R02678; MetaNetX MNXR95744

78. MAR06716, EC 1.13.11.52
   5-hydroxy-L-tryptophan + O2 → 5-hydroxy-N-formylkynurenine  (cytosol)
   Genes: IDO1 or IDO2
   KEGG R02702; MetaNetX MNXR107677

79. MAR06717, EC 3.5.1.9
   5-hydroxy-N-formylkynurenine + H2O → 5-hydroxykynurenine + formate + H+  (cytosol)
   Genes: AFMID
   KEGG R04911; MetaNetX MNXR109212

80. MAR06718, EC 4.1.1.28
   5-hydroxykynurenine + H+ → 5-hydroxykynurenamine + CO2  (cytosol)
   Genes: DDC
   KEGG R04909; MetaNetX MNXR109210

81. MAR06719, EC 1.4.3.4
   5-hydroxykynurenamine + O2 → 4,6-dihydroxyquinoline + H+ + H2O2 + NH3  (cytosol)
   Genes: MAOB or MAOA
   KEGG R04908; MetaNetX MNXR109209, MNXR95086

82. MAR06736, EC 2.1.1.6
   salsolinol + SAM → H+ + N-methylsalsolinol + SAH  (cytosol)
   Genes: COMT or LRRC51 or TOMT
   Evidence: PMID 10556560, 8891913, 10556560, 8891913, 10556560, 8891913, 10556560, 8891913
   MetaNetX MNXR103578 Closed in the default model.

83. MAR06738
   H2O + salsolinol-1-carboxylate → dopamine + pyruvate  (cytosol)
   Evidence: PMID 10556560, 10556560, 8891914, 8891914, 8891914, 10556560
   MetaNetX MNXR103574 Closed in the default model.

84. MAR06740, EC 4.1.1.28
   salsolinol-1-carboxylate → 1,2-dehydrosalsolinol + CO2 + 2 H+  (cytosol)
   Genes: DDC
   Evidence: PMID 10556560, 8891913, 10556560, 8891913, 10556560, 8891913, 10556560, 8891913
   MetaNetX MNXR103576 Closed in the default model.

85. MAR06807
   6,7-dihydroxy-1,2,3,4-tetrahydroisoquinoline + H2O → dopamine + formaldehyde  (cytosol)
   Evidence: PMID 8891913
   MetaNetX MNXR103617 Closed in the default model.

86. MAR06849, EC 1.97.1.10
   3,5-diiodo-L-thyronine + NADPH ⇌ 3-monoiodo-L-thyronine + iodide + NADP+  (endoplasmic reticulum)
   Genes: DIO2 or DIO1

87. MAR06841, EC 1.97.1.10
   3,5-diiodo-L-thyronine + iodide + NADP+ ⇌ NADPH + triiodothyronine  (endoplasmic reticulum)
   Genes: DIO2 or DIO1

88. MAR06875
   2-carboxy-2,3-dihydro-5,6-dihydroxyindole + H+ → L-dopaquinone  (cytosol)
   Evidence: PMID 11744399
   KEGG R02962; MetaNetX MNXR107855 Closed in the default model.

89. MAR06877
   5-S-cysteinyldopa → cysteine + L-dopaquinone  (cytosol)
   Evidence: PMID 8931873, 8819121, 8819121, 8931873, 8819121, 8931873
   KEGG R08848; MetaNetX MNXR112341 Closed in the default model.

90. MAR07628, EC 1.11.1.7
   O2 + phenylalanine → 2-phenylacetamide + CO2 + H2O  (cytosol)
   Genes: PRDX6 or EPX or PXDN or PXDNL or LPO
   KEGG R00690; MetaNetX MNXR106645

91. MAR07756, EC 3.5.1.4
   2-phenylacetamide + H2O → H+ + NH3 + phenylacetate  (cytosol)
   Genes: FAAH2
   KEGG R02540; MetaNetX MNXR95813

92. MAR08794
   ATP + CoA + phenylacetate → AMP + phenylacetyl-CoA + PPi  (cytosol)
   KEGG R02539; MetaNetX MNXR102315

93. MAR08795
   glutamine + phenylacetyl-CoA → CoA + phenylacetylglutamine  (cytosol)
   KEGG R02576; MetaNetX MNXR102611

94. MAR08796, EC 2.3.1.13
   glycine + phenylacetyl-CoA → CoA + H+ + phenylacetylglycine  (cytosol)
   Genes: GLYAT
   Rhea 27851, 27850; KEGG R05841; MetaNetX MNXR102612 Closed in the default model.

95. MAR08539, EC 1.14.16.1
   O2 + phenylalanine + tetrahydrobiopterin → 4alpha-hydroxytetrahydrobiopterin + tyrosine  (cytosol)
   Genes: PAH
   KEGG R07211; MetaNetX MNXR102633 Closed in the default model.

96. MAR06826, EC 1.97.1.10, 1.97.1.11
   3,3-diiodo-L-thyronine + iodide + NADP+ ⇌ NADPH + triiodothyronine  (cytosol)
   Genes: DIO3 or DIO2 or DIO1

97. MAR06854, EC 1.97.1.10
   iodide + NADP+ + triiodothyronine ⇌ NADPH + thyroxine  (cytosol)
   Genes: DIO2 or DIO1
   KEGG R03734; MetaNetX MNXR108382

98. MAR06829, EC 2.8.2.-
   3,3-diiodo-L-thyronine + PAPS → 3,3-diiodo-L-thyronine-4-O-sulfate + H+ + PAP  (cytosol)
   Genes: NDST1 or UST or CHST10 or CHST8 or SULT4A1 or CHST5 or HS6ST1 or NDST4 or CHST4 or CHST7 or HS2ST1 or CHST9 or GAL3ST2 or NDST3 or NDST2 or HS6ST2 or SULT1B1 or CHST2 or GAL3ST3 or CHST6 or HS6ST3 or GAL3ST4 or SULT1C4 or SULT1C2
   Evidence: PMID 10199779, 9463486, 8767510, 11397879, 12039030
   MetaNetX MNXR103478 Closed in the default model.

99. MAR06831, EC 3.1.6.2
   3,3-diiodo-L-thyronine-4-O-sulfate + H2O → 3,3-diiodo-L-thyronine + H+ + sulfate  (cytosol)
   Genes: STS
   Evidence: PMID 8767510, 2765556, 7263841, 11861502, 3988241
   MetaNetX MNXR103477 Closed in the default model.

100. MAR06834, EC 1.97.1.10
   3,3-diiodo-L-thyronine + iodide + NADP+ ⇌ NADPH + reverse triiodthyronine  (cytosol)
   Genes: DIO2 or DIO1

101. MAR06838, EC 2.8.2.-
   PAPS + reverse triiodthyronine → 3,5,3-triiodothyronine-4-sulfate + H+ + PAP  (cytosol)
   Genes: SULT1B1 or SULT1C2
   Evidence: PMID 10199779, 9463486, 8767510, 11397879, 12039030
   MetaNetX MNXR103478 Closed in the default model.

102. MAR06839, EC 3.1.6.2
   3,5,3-triiodothyronine-4-sulfate + H2O → H+ + reverse triiodthyronine + sulfate  (cytosol)
   Genes: STS
   Evidence: PMID 3988241, 8767510, 2765556, 7263841, 11861502 Closed in the default model.

103. MAR06844, EC 2.8.2.-
   3,5-diiodo-L-thyronine + PAPS → 3,5-diiodo-L-thyronine-4-O-sulfate + H+ + PAP  (cytosol)
   Genes: SULT1B1 or SULT1C2
   Evidence: PMID 10199779, 9463486, 8767510, 11397879, 12039030
   MetaNetX MNXR103478 Closed in the default model.

104. MAR06845, EC 3.1.6.2
   3,5-diiodo-L-thyronine-4-O-sulfate + H2O → 3,5-diiodo-L-thyronine + H+ + sulfate  (cytosol)
   Genes: STS
   Evidence: PMID 3988241, 8767510, 2765556, 7263841, 11861502 Closed in the default model.

105. MAR06850, EC 2.8.2.-
   3-monoiodo-L-thyronine + PAPS → 3-monoiodo-L-thyronine-4-O-sulfate + H+ + PAP  (cytosol)
   Genes: SULT1B1 or SULT1C2
   Evidence: PMID 10199779, 9463486, 8767510, 11397879, 12039030
   MetaNetX MNXR103478 Closed in the default model.

106. MAR06851, EC 3.1.6.2
   3-monoiodo-L-thyronine-4-O-sulfate + H2O → 3-monoiodo-L-thyronine + H+ + sulfate  (cytosol)
   Genes: STS
   Evidence: PMID 3988241, 8767510, 2765556, 7263841, 11861502
   MetaNetX MNXR103480 Closed in the default model.

Genes: PAH, IDO1, TDO2, IDO2, AFMID, KYNU, KMO, AADAT, KYAT3, KYAT1, ACMSD, GCDH, DDC, AOC1, MAOB, MAOA, ALDH3A2, ALDH2, ALDH1B1, ALDH9A1, ALDH7A1, GOT1, GOT2, TAT, HPD, TH, TYR, COMT, LRRC51, TOMT, DBH, PNMT, ALDH3B1, ALDH3A1, ALDH3B2, ALDH1A3, ADHFE1, ADH6, ADH1A, ADH7, ADH1B, ADH5, ADH4, ADH1C, AOC3, AOC2, IL4I1, HGD, GSTZ1, FAH, PRDX6, EPX, PXDN, PXDNL, LPO, MGST1, GSTO2, GSTP1, MGST2, GSTT2, GSTT2B, GSTM1, GSTM5, GSTM3, MGST3, GSTO1, HPGDS, GSTM4, GSTA4, GSTA3, GSTA5, GSTK1, GSTM2, GSTA1, GSTA2, MPO, TPO, CRYZ, DIO3, DIO2, DIO1, NDST1, UST, CHST10, CHST8, SULT4A1, CHST5, HS6ST1, NDST4, CHST4, CHST7, HS2ST1, CHST9, GAL3ST2, NDST3, NDST2, HS6ST2, SULT1B1, CHST2, GAL3ST3, CHST6, HS6ST3, GAL3ST4, SULT1C4, SULT1C2, STS, DCT, FAAH2, GLYAT